Pathway: Cornified envelope formation - Acetobacter pasteurianus IFO 3283-03
KEGG pathway apf04382
Organism: Acetobacter pasteurianus IFO 3283-03 (Prokaryotes > Bacteria > Alphaproteobacteria > Acetobacter)
Genes are placed on KEGG's reference pathway by orthology. The organism may not use every step.
Class: Organismal Systems > Development and regeneration

Genes
  APA03_16060: serine palmitoyltransferase [K00654; EC 2.3.1.50]
  APA03_03950: ceramide glucosyltransferase [K00720; EC 2.4.1.80]
